# Microbial metabolism in diverse environments - Leptospirillum ferriphilum YSK
KEGG pathway lfp01120
Organism: Leptospirillum ferriphilum YSK (Prokaryotes > Bacteria > Nitrospirota > Leptospirillum)
Projected from a reference pathway through KEGG orthologs, so not all of it need apply to this organism.
Class: Pathway map

## Pentose phosphate pathway (Pentose phosphate cycle) (module M00004, complete in this genome)
Step 1: beta-D-Glucose 6-phosphate <=> D-Glucono-1,5-lactone 6-phosphate. beta-D-Glucose 6-phosphate + NADP+ <=> D-Glucono-1,5-lactone 6-phosphate + NADPH + H+ (R02736, EC 1.1.1.363, 1.1.1.49). Catalysed by glucose-6-phosphate 1-dehydrogenase: Y981_08195, Y981_10860. Alternatively: beta-D-Glucose 6-phosphate + NAD+ <=> D-Glucono-1,5-lactone 6-phosphate + NADH + H+ (R10907, EC 1.1.1.363). Catalysed by glucose-6-phosphate 1-dehydrogenase: Y981_08195, Y981_10860.
Step 2: D-Glucono-1,5-lactone 6-phosphate <=> 6-Phospho-D-gluconate. D-Glucono-1,5-lactone 6-phosphate + H2O <=> 6-Phospho-D-gluconate (R02035, EC 3.1.1.31). Catalysed by 6-phosphogluconolactonase: Y981_08210.
Step 3: 6-Phospho-D-gluconate <=> D-Ribulose 5-phosphate. 6-Phospho-D-gluconate + NADP+ <=> D-Ribulose 5-phosphate + CO2 + NADPH + H+ (R01528, EC 1.1.1.44). Catalysed by 6-phosphogluconate dehydrogenase: Y981_10865. Alternatively: 6-Phospho-D-gluconate + NAD+ <=> D-Ribulose 5-phosphate + CO2 + NADH + H+ (R10221, EC 1.1.1.343). Catalysed by 6-phosphogluconate dehydrogenase: Y981_10865.
Step 4: D-Ribulose 5-phosphate <=> D-Xylulose 5-phosphate (R01529, EC 5.1.3.1). Catalysed by ribulose-phosphate 3-epimerase: Y981_12320.
Step 5: From the product of step 3: D-Ribulose 5-phosphate <=> D-Ribose 5-phosphate. D-Ribose 5-phosphate <=> D-Ribulose 5-phosphate (R01056, EC 5.3.1.6). Catalysed by ribose 5-phosphate isomerase B: Y981_12135.
Step 6: D-Ribose 5-phosphate + D-Xylulose 5-phosphate <=> Sedoheptulose 7-phosphate + D-Glyceraldehyde 3-phosphate. Sedoheptulose 7-phosphate + D-Glyceraldehyde 3-phosphate <=> D-Ribose 5-phosphate + D-Xylulose 5-phosphate (R01641, EC 2.2.1.1). Catalysed by transketolase: Y981_08205.
Step 7: Sedoheptulose 7-phosphate + D-Glyceraldehyde 3-phosphate <=> D-Erythrose 4-phosphate + D-Fructose 6-phosphate (R08575, EC 2.2.1.2). Catalysed by transaldolase / glucose-6-phosphate isomerase: Y981_08200.
Step 8: D-Erythrose 4-phosphate + D-Xylulose 5-phosphate <=> D-Fructose 6-phosphate + D-Glyceraldehyde 3-phosphate. D-Fructose 6-phosphate + D-Glyceraldehyde 3-phosphate <=> D-Erythrose 4-phosphate + D-Xylulose 5-phosphate (R01067, EC 2.2.1.1). Catalysed by transketolase: Y981_08205.
Step 9: D-Fructose 6-phosphate <=> alpha-D-Glucose 6-phosphate. alpha-D-Glucose 6-phosphate <=> D-Fructose 6-phosphate (R13199, EC 5.3.1.9). Catalysed by glucose-6-phosphate isomerase: pgi (Y981_04405); transaldolase / glucose-6-phosphate isomerase: Y981_08200.
Step 10: alpha-D-Glucose 6-phosphate <=> beta-D-Glucose 6-phosphate (R02739, EC 5.3.1.9). Catalysed by glucose-6-phosphate isomerase: pgi; transaldolase / glucose-6-phosphate isomerase: Y981_08200.

## Ectoine biosynthesis, aspartate => ectoine (module M00033, complete in this genome)
Step 1: L-Aspartate <=> 4-Phospho-L-aspartate. ATP + L-Aspartate <=> ADP + 4-Phospho-L-aspartate (R00480, EC 2.7.2.4). Catalysed by aspartate kinase: Y981_06255.
Step 2: 4-Phospho-L-aspartate <=> L-Aspartate 4-semialdehyde. L-Aspartate 4-semialdehyde + Orthophosphate + NADP+ <=> 4-Phospho-L-aspartate + NADPH + H+ (R02291, EC 1.2.1.11). Catalysed by aspartate-semialdehyde dehydrogenase: Y981_13025.
Step 3: L-Aspartate 4-semialdehyde <=> L-2,4-Diaminobutanoate. L-Glutamate + L-Aspartate 4-semialdehyde <=> 2-Oxoglutarate + L-2,4-Diaminobutanoate (R06977, EC 2.6.1.76). Catalysed by diaminobutyrate-2-oxoglutarate transaminase: Y981_02070.
Step 4: L-2,4-Diaminobutanoate <=> N(gamma)-Acetyldiaminobutyrate. L-2,4-Diaminobutanoate + Acetyl-CoA <=> N(gamma)-Acetyldiaminobutyrate + CoA (R06978, EC 2.3.1.178). Catalysed by L-2,4-diaminobutyric acid acetyltransferase: Y981_02075.
Step 5: N(gamma)-Acetyldiaminobutyrate <=> Ectoine. N(gamma)-Acetyldiaminobutyrate <=> H2O + Ectoine (R06979, EC 4.2.1.108). Catalysed by L-ectoine synthase: Y981_02065.

## CAM (Crassulacean acid metabolism), dark (module M00168, complete in this genome)
Step 1: Phosphoenolpyruvate + CO2 <=> Oxaloacetate. Orthophosphate + Oxaloacetate <=> H2O + Phosphoenolpyruvate + CO2 (R00345, EC 4.1.1.31). Catalysed by phosphoenolpyruvate carboxylase: Y981_12765.
Step 2: Oxaloacetate <=> (S)-Malate. (S)-Malate + NAD+ <=> Oxaloacetate + NADH + H+ (R00342, EC 1.1.1.37). Catalysed by malate dehydrogenase: Y981_05230.

## Reductive pentose phosphate cycle (Calvin cycle) (module M00165, partly present)
Step 1: CO2 + D-Ribulose 1,5-bisphosphate <=> 3-Phospho-D-glycerate. D-Ribulose 1,5-bisphosphate + CO2 + H2O <=> 2 3-Phospho-D-glycerate (R00024, EC 4.1.1.39). Catalysed by ribulose-bisphosphate carboxylase large chain: Y981_12960.
Step 2: 3-Phospho-D-glycerate <=> 3-Phospho-D-glyceroyl phosphate. ATP + 3-Phospho-D-glycerate <=> ADP + 3-Phospho-D-glyceroyl phosphate (R01512, EC 2.7.2.3). Catalysed by phosphoglycerate kinase: pgk (Y981_00450).
Step 3: 3-Phospho-D-glyceroyl phosphate <=> D-Glyceraldehyde 3-phosphate. D-Glyceraldehyde 3-phosphate + Orthophosphate + NAD+ <=> 3-Phospho-D-glyceroyl phosphate + NADH + H+ (R01061, EC 1.2.1.12). Catalysed by glyceraldehyde 3-phosphate dehydrogenase (phosphorylating): Y981_00445.
Step 4: D-Glyceraldehyde 3-phosphate <=> Glycerone phosphate (R01015, EC 5.3.1.1). Catalysed by triosephosphate isomerase (TIM): Y981_00455.
Step 5: D-Glyceraldehyde 3-phosphate + Glycerone phosphate <=> D-Fructose 1,6-bisphosphate. D-Fructose 1,6-bisphosphate <=> Glycerone phosphate + D-Glyceraldehyde 3-phosphate (R01068, EC 4.1.2.13). Catalysed by fructose-bisphosphate aldolase, class II: Y981_12425; fructose-bisphosphate aldolase / 6-deoxy-5-ketofructose 1-phosphate synthase: Y981_06425.
Step 6: D-Fructose 1,6-bisphosphate <=> D-Fructose 6-phosphate. D-Fructose 1,6-bisphosphate + H2O <=> D-Fructose 6-phosphate + Orthophosphate (R00762, EC 3.1.3.11). Catalysed by fructose-1,6-bisphosphatase I: Y981_11650.
Step 7: D-Fructose 6-phosphate + D-Glyceraldehyde 3-phosphate <=> D-Erythrose 4-phosphate + D-Xylulose 5-phosphate. Reaction R01067 (Y981_08205), as in step 8 of module M00004.
Step 8: D-Erythrose 4-phosphate + Glycerone phosphate <=> Sedoheptulose 1,7-bisphosphate. Sedoheptulose 1,7-bisphosphate <=> Glycerone phosphate + D-Erythrose 4-phosphate (R01829, EC 4.1.2.13). Catalysed by fructose-bisphosphate aldolase, class II: Y981_12425.
Step 9: From the product of step 7: D-Erythrose 4-phosphate + D-Fructose 6-phosphate <=> Sedoheptulose 7-phosphate + D-Glyceraldehyde 3-phosphate. Reaction R08575 (Y981_08200), as in step 7 of module M00004.
Step 10: From the product of step 8: Sedoheptulose 1,7-bisphosphate <=> Sedoheptulose 7-phosphate. Reaction R01845. No gene is listed for this step.
Step 11: Sedoheptulose 7-phosphate + D-Glyceraldehyde 3-phosphate <=> D-Ribose 5-phosphate + D-Xylulose 5-phosphate. Reaction R01641 (Y981_08205), as in step 6 of module M00004.
Step 12: D-Ribose 5-phosphate <=> D-Ribulose 5-phosphate. Reaction R01056 (Y981_12135), as in step 5 of module M00004.
Step 13: From the product of step 11: D-Xylulose 5-phosphate <=> D-Ribulose 5-phosphate. Reaction R01529 (Y981_12320), as in step 4 of module M00004.
Step 14: D-Ribulose 5-phosphate <=> D-Ribulose 1,5-bisphosphate. Reaction R01523. No gene is listed for this step.

## Reductive citrate cycle (Arnon-Buchanan cycle) (module M00173, partly present)
Step 1: Acetyl-CoA <=> Pyruvate. 2 Reduced ferredoxin + Acetyl-CoA + CO2 + 2 H+ <=> 2 Oxidized ferredoxin + Pyruvate + CoA (R01196, EC 1.2.7.1). Catalysed by pyruvate ferredoxin oxidoreductase alpha subunit: Y981_12575, Y981_12605; pyruvate ferredoxin oxidoreductase beta subunit: Y981_12570, Y981_12600; pyruvate ferredoxin oxidoreductase delta subunit: Y981_12560; pyruvate ferredoxin oxidoreductase gamma subunit: Y981_12565, Y981_12595.
Step 2: Pyruvate <=> Phosphoenolpyruvate. ATP + Pyruvate + H2O <=> AMP + Phosphoenolpyruvate + Orthophosphate (R00199, EC 2.7.9.2). Catalysed by pyruvate, water dikinase: Y981_10805.
Step 3: Phosphoenolpyruvate <=> Oxaloacetate. Reaction R00345 (Y981_12765), as in step 1 of module M00168.
Step 4: Oxaloacetate <=> (S)-Malate. Reaction R00342 (Y981_05230), as in step 2 of module M00168.
Step 5: (S)-Malate <=> Fumarate. (S)-Malate <=> Fumarate + H2O (R01082, EC 4.2.1.2). Catalysed by fumarate hydratase, class II: fumC (Y981_07290).
Step 6: Fumarate <=> Succinate. Reaction R02164 or R00402. No gene is listed for this step.
Step 7: Succinate <=> Succinyl-CoA. ATP + Succinate + CoA <=> ADP + Orthophosphate + Succinyl-CoA (R00405, EC 6.2.1.5). Catalysed by succinyl-CoA synthetase alpha subunit: Y981_03570, Y981_03610; succinyl-CoA synthetase beta subunit: sucC (Y981_03605).
Step 8: Succinyl-CoA <=> 2-Oxoglutarate. Reaction R01197. No gene is listed for this step.
Step 9: 2-Oxoglutarate <=> Isocitrate. Reaction R00267. No gene is listed for this step.
Step 10: Isocitrate <=> cis-Aconitate. Isocitrate <=> cis-Aconitate + H2O (R01900, EC 4.2.1.3). Catalysed by aconitate hydratase A / 2-methylisocitrate dehydratase: Y981_03580.
Step 11: cis-Aconitate <=> Citrate. Citrate <=> cis-Aconitate + H2O (R01325, EC 4.2.1.3). Catalysed by aconitate hydratase A / 2-methylisocitrate dehydratase: Y981_03580.
Step 12: Citrate <=> (3S)-Citryl-CoA. Reaction R01322. No gene is listed for this step.
Step 13: (3S)-Citryl-CoA <=> Oxaloacetate + Acetyl-CoA. (3S)-Citryl-CoA <=> Acetyl-CoA + Oxaloacetate (R00354, EC 4.1.3.34). Catalysed by citryl-CoA lyase: Y981_03585.

## Formaldehyde assimilation, serine pathway (module M00346, partly present)
Step 1: Glycine <=> L-Serine. 5,10-Methylenetetrahydrofolate + Glycine + H2O <=> Tetrahydrofolate + L-Serine (R00945, EC 2.1.2.1). Catalysed by glycine hydroxymethyltransferase: Y981_12140.
Step 2: L-Serine <=> Hydroxypyruvate. Reaction R00588. No gene is listed for this step.
Step 3: Hydroxypyruvate <=> D-Glycerate. Reaction R01388. No gene is listed for this step.
Step 4: D-Glycerate <=> 2-Phospho-D-glycerate. D-Glycerate + ATP <=> 2-Phospho-D-glycerate + ADP (R08572, EC 2.7.1.165). Catalysed by glycerate 2-kinase: Y981_09795.
Step 5: 2-Phospho-D-glycerate <=> Phosphoenolpyruvate. 2-Phospho-D-glycerate <=> Phosphoenolpyruvate + H2O (R00658, EC 4.2.1.11). Catalysed by enolase 1/2/3: eno (Y981_10545).
Step 6: Phosphoenolpyruvate <=> Oxaloacetate. Reaction R00345 (Y981_12765), as in step 1 of module M00168.
Step 7: Oxaloacetate <=> (S)-Malate. Reaction R00342 (Y981_05230), as in step 2 of module M00168.
Step 8: (S)-Malate <=> L-Malyl-CoA. Reaction R01256. No gene is listed for this step.
Step 9: L-Malyl-CoA <=> Glyoxylate. Reaction R00473. No gene is listed for this step.
Step 10: Glyoxylate <=> Glycine. Reaction R00588. No gene is listed for this step.

## Dissimilatory sulfate reduction, sulfate => H2S (module M00596, partly present)
Step 1: Sulfate <=> Adenylyl sulfate. ATP + Sulfate <=> Diphosphate + Adenylyl sulfate (R00529, EC 2.7.7.4). Catalysed by sulfate adenylyltransferase: sat (Y981_02520), Y981_08660.
Step 2: Adenylyl sulfate <=> Sulfite. AMP + Sulfite + FAD <=> Adenylyl sulfate + FADH2 (R08553, EC 1.8.99.2). Catalysed by adenylylsulfate reductase, subunit A: Y981_02510; adenylylsulfate reductase, subunit B: Y981_02515.
Step 3: Sulfite <=> Protein-trisulfide. Reaction R00861. No gene is listed for this step.
Step 4: Protein-trisulfide <=> Hydrogen sulfide. Reaction R13227. No gene is listed for this step.

## Further reactions
Acetyl-CoA <=> Malonyl-CoA. ATP + Acetyl-CoA + HCO3- <=> ADP + Orthophosphate + Malonyl-CoA (R00742, EC 6.4.1.2). Catalysed by acetyl-CoA carboxylase, biotin carboxylase subunit: Y981_07595; acetyl-CoA carboxylase carboxyl transferase subunit alpha: Y981_06645; acetyl-CoA carboxylase carboxyl transferase subunit beta: Y981_09880; acetyl-CoA carboxylase biotin carboxyl carrier protein: Y981_07590.
2-Oxoglutarate <=> L-Glutamate. L-Glutamate + NADP+ + H2O <=> 2-Oxoglutarate + Ammonia + NADPH + H+ (R00248, EC 1.4.1.13). Catalysed by glutamate synthase (NADPH) large chain: Y981_07260.
(S)-2-Hydroxyglutarate <=> 2-Oxoglutarate. (S)-2-Hydroxyglutarate + Quinone <=> 2-Oxoglutarate + Hydroquinone (R12217, EC 1.1.5.13). Catalysed by (S)-2-hydroxyglutarate dehydrogenase: Y981_09200.
Acetate <=> Acetyl phosphate. ATP + Acetate <=> ADP + Acetyl phosphate (R00315, EC 2.7.2.1). Catalysed by acetate kinase: Y981_06365.
Acetate <=> Acetyl-CoA. ATP + Acetate + CoA <=> AMP + Diphosphate + Acetyl-CoA (R00235, EC 6.2.1.1). Catalysed by acetyl-CoA synthetase: Y981_00615.
Formate + Tetrahydrofolate <=> 10-Formyltetrahydrofolate. Tetrahydrofolate + Formate + ATP <=> ADP + Orthophosphate + 10-Formyltetrahydrofolate (R00943, EC 6.3.4.3). Catalysed by formate--tetrahydrofolate ligase: Y981_10990.
10-Formyltetrahydrofolate <=> 5,10-Methenyltetrahydrofolate. 5,10-Methenyltetrahydrofolate + H2O <=> 10-Formyltetrahydrofolate + H+ (R01655, EC 3.5.4.9). Catalysed by methylenetetrahydrofolate dehydrogenase (NADP+) / methenyltetrahydrofolate cyclohydrolase: Y981_07210.
5,10-Methenyltetrahydrofolate <=> 5,10-Methylenetetrahydrofolate. 5,10-Methylenetetrahydrofolate + NADP+ <=> 5,10-Methenyltetrahydrofolate + NADPH (R01220, EC 1.5.1.5). Catalysed by methylenetetrahydrofolate dehydrogenase (NADP+) / methenyltetrahydrofolate cyclohydrolase: Y981_07210.
5,10-Methylenetetrahydrofolate <=> 5-Methyltetrahydrofolate. 5-Methyltetrahydrofolate + NAD+ <=> 5,10-Methylenetetrahydrofolate + NADH + H+ (R07168, EC 1.5.1.54). Catalysed by methylenetetrahydrofolate reductase (NADH): Y981_07215.
(2R)-3-Sulfolactate <=> 3-Sulfopyruvate. (2R)-3-Sulfolactate + NAD+ <=> 3-Sulfopyruvate + NADH + H+ (R07136, EC 1.1.1.37). Catalysed by malate dehydrogenase: Y981_05230.
Sulfite <=> Hydrogen sulfide. Hydrogen sulfide + 6 Oxidized ferredoxin + 3 H2O <=> Sulfite + 6 Reduced ferredoxin + 6 H+ (R00859, EC 1.8.7.1). Catalysed by sulfite reductase (ferredoxin): Y981_06905.
Nitrite <=> Nitric oxide. Nitric oxide + H2O + Ferricytochrome c <=> Nitrite + Ferrocytochrome c + H+ (R00783, EC 1.7.2.1). Catalysed by nitrite reductase (NO-forming): Y981_07335.
Nitrite <=> Nitric oxide. Nitric oxide + H2O + Oxidized azurin <=> Nitrite + Reduced azurin + H+ (R00785, EC 1.7.2.1). Catalysed by nitrite reductase (NO-forming): Y981_07335.
Tetrathionate <=> Sulfur + Thiosulfate + Sulfate. Tetrathionate + H2O <=> Thiosulfate + Sulfur + Sulfate + H+ (R13400, EC 3.12.1.-). Catalysed by tetrathionate hydrolase: Y981_00575.
(Z)-But-2-ene-1,2,3-tricarboxylate <=> (2S,3R)-3-Hydroxybutane-1,2,3-tricarboxylate. (2S,3R)-3-Hydroxybutane-1,2,3-tricarboxylate <=> (Z)-But-2-ene-1,2,3-tricarboxylate + H2O (R04425, EC 4.2.1.99). Catalysed by aconitate hydratase A / 2-methylisocitrate dehydratase: Y981_03580.
Acetylene <=> Ethylene. Acetylene + Reduced ferredoxin + 2 H+ + ATP + H2O <=> Ethylene + Oxidized ferredoxin + ADP + Orthophosphate (R05496, EC 1.18.6.1). Catalysed by nitrogenase molybdenum-iron protein alpha chain: Y981_09055; nitrogenase iron protein NifH: nifH (Y981_09060); nitrogenase molybdenum-iron protein beta chain: Y981_09050.
Pyruvate <=> Acetyl-CoA. Pyruvate + CoA + NAD+ <=> Acetyl-CoA + CO2 + NADH + H+ (R00209, EC 1.2.1.104). Catalysed by dihydrolipoyl dehydrogenase: Y981_00910, Y981_06430.
L-Glutamate <=> L-Glutamine. 2 L-Glutamate + NADP+ <=> L-Glutamine + 2-Oxoglutarate + NADPH + H+ (R00114, EC 1.4.1.13). Catalysed by glutamate synthase (NADPH) large chain: Y981_07260.
2-Oxoglutarate <=> Succinyl-CoA. 2-Oxoglutarate + CoA + NAD+ <=> Succinyl-CoA + CO2 + NADH + H+ (R08549, EC 1.2.1.105). Catalysed by dihydrolipoyl dehydrogenase: Y981_00910, Y981_06430.
L-Glutamate <=> 4-Aminobutanoate. L-Glutamate <=> 4-Aminobutanoate + CO2 (R00261, EC 4.1.1.15). Catalysed by glutamate decarboxylase: Y981_02970.
L-Glutamate <=> L-Glutamyl-tRNA(Glu). tRNA(Glu) + L-Glutamate + ATP <=> L-Glutamyl-tRNA(Glu) + Diphosphate + AMP (R05578, EC 6.1.1.17). Catalysed by glutamyl-tRNA synthetase: Y981_12535.
L-Glutamyl-tRNA(Glu) <=> (S)-4-Amino-5-oxopentanoate. L-Glutamyl-tRNA(Glu) + NADPH + H+ <=> (S)-4-Amino-5-oxopentanoate + tRNA(Glu) + NADP+ (R04109, EC 1.2.1.70). Catalysed by glutamyl-tRNA reductase: Y981_10080.
(S)-4-Amino-5-oxopentanoate <=> 5-Aminolevulinate. 5-Aminolevulinate <=> (S)-4-Amino-5-oxopentanoate (R02272, EC 5.4.3.8). Catalysed by glutamate-1-semialdehyde 2,1-aminomutase: Y981_12620.
5-Aminolevulinate <=> Porphobilinogen. 2 5-Aminolevulinate <=> Porphobilinogen + 2 H2O (R00036, EC 4.2.1.24). Catalysed by porphobilinogen synthase: Y981_10100.
Porphobilinogen <=> Hydroxymethylbilane. 4 Porphobilinogen + H2O <=> Hydroxymethylbilane + 4 Ammonia (R00084, EC 2.5.1.61). Catalysed by hydroxymethylbilane synthase: Y981_10085.
Hydroxymethylbilane <=> Uroporphyrinogen III. Hydroxymethylbilane <=> Uroporphyrinogen III + H2O (R03165, EC 4.2.1.75). Catalysed by uroporphyrinogen III methyltransferase / synthase: Y981_10095.
Uroporphyrinogen III <=> Precorrin 2. 2 S-Adenosyl-L-methionine + Uroporphyrinogen III <=> 2 S-Adenosyl-L-homocysteine + Precorrin 2 (R03194, EC 2.1.1.107). Catalysed by uroporphyrinogen III methyltransferase / synthase: Y981_10095.
Isocitrate <=> 2-Oxoglutarate. Isocitrate + NAD+ <=> 2-Oxoglutarate + CO2 + NADH + H+ (R00709, EC 1.1.1.41). Catalysed by isocitrate dehydrogenase (NAD+): Y981_05835.
3-Phospho-D-glycerate <=> 3-Phosphonooxypyruvate. 3-Phospho-D-glycerate + NAD+ <=> 3-Phosphonooxypyruvate + NADH + H+ (R01513, EC 1.1.1.95). Catalysed by D-3-phosphoglycerate dehydrogenase / 2-oxoglutarate reductase: Y981_06720.
D-Fructose 6-phosphate <=> D-Erythrose 4-phosphate. D-Fructose 6-phosphate + Orthophosphate <=> Acetyl phosphate + D-Erythrose 4-phosphate + H2O (R00761, EC 4.1.2.22). Catalysed by xylulose-5-phosphate/fructose-6-phosphate phosphoketolase: Y981_06420.
D-Ribose 5-phosphate <=> 5-Phospho-alpha-D-ribose 1-diphosphate. ATP + D-Ribose 5-phosphate <=> AMP + 5-Phospho-alpha-D-ribose 1-diphosphate (R01049, EC 2.7.6.1). Catalysed by ribose-phosphate pyrophosphokinase: Y981_08135.
L-Serine <=> O-Acetyl-L-serine. L-Serine + Acetyl-CoA <=> O-Acetyl-L-serine + CoA (R00586, EC 2.3.1.30). Catalysed by serine O-acetyltransferase: Y981_06080.
Hydrogen sulfide + O-Acetyl-L-serine <=> Acetate + L-Cysteine. O-Acetyl-L-serine + Hydrogen sulfide <=> L-Cysteine + Acetate (R00897, EC 2.5.1.47). Catalysed by cysteine synthase: Y981_03865.
L-Serine <=> 5,10-Methylenetetrahydromethanopterin. L-Serine + 5,6,7,8-Tetrahydromethanopterin <=> 5,10-Methylenetetrahydromethanopterin + Glycine + H2O (R09099, EC 2.1.2.1). Catalysed by glycine hydroxymethyltransferase: Y981_12140.
2-Phospho-D-glycerate <=> 3-Phospho-D-glycerate (R01518, EC 5.4.2.11, 5.4.2.12). Catalysed by 2,3-bisphosphoglycerate-dependent phosphoglycerate mutase: Y981_11415; 2,3-bisphosphoglycerate-independent phosphoglycerate mutase: Y981_06250.
alpha-D-Glucose 6-phosphate <=> beta-D-Fructose 6-phosphate (R02740, EC 5.3.1.9). Catalysed by glucose-6-phosphate isomerase: pgi; transaldolase / glucose-6-phosphate isomerase: Y981_08200.
L-Aspartate 4-semialdehyde <=> (2S,4S)-4-Hydroxy-2,3,4,5-tetrahydrodipicolinate. L-Aspartate 4-semialdehyde + Pyruvate <=> (2S,4S)-4-Hydroxy-2,3,4,5-tetrahydrodipicolinate + H2O (R10147, EC 4.3.3.7). Catalysed by 4-hydroxy-tetrahydrodipicolinate synthase: Y981_12025.
Ectoine <=> 5-Hydroxyectoine. Ectoine + 2-Oxoglutarate + Oxygen <=> 5-Hydroxyectoine + Succinate + CO2 (R08050, EC 1.14.11.55). Catalysed by ectoine hydroxylase: Y981_02060.
Ammonia <=> L-Glutamine. ATP + L-Glutamate + Ammonia <=> ADP + Orthophosphate + L-Glutamine (R00253, EC 6.3.1.2). Catalysed by glutamine synthetase: Y981_09645.
Hydrogen sulfide <=> Polysulfide. n Hydrogen sulfide + n Quinone <=> Polysulfide + n Hydroquinone (R10152, EC 1.8.5.4). Catalysed by sulfide:quinone oxidoreductase: Y981_00335, Y981_02650, Y981_08060.
Nitrogen <=> Ammonia. 16 ATP + Nitrogen + 8 Reduced ferredoxin + 8 H+ + 16 H2O <=> 16 Orthophosphate + 16 ADP + 8 Oxidized ferredoxin + 2 Ammonia + Hydrogen (R05185, EC 1.18.6.1). Catalysed by nitrogenase molybdenum-iron protein alpha chain: Y981_09055; nitrogenase iron protein NifH: nifH; nitrogenase molybdenum-iron protein beta chain: Y981_09050.
D-Glucose 1-phosphate <=> UDP-glucose. UTP + D-Glucose 1-phosphate <=> Diphosphate + UDP-glucose (R00289, EC 2.7.7.9). Catalysed by UTP--glucose-1-phosphate uridylyltransferase: Y981_00805, Y981_03230.
UDP-glucose <=> UDP-glucuronate. UDP-glucose + H2O + 2 NAD+ <=> UDP-glucuronate + 2 NADH + 2 H+ (R00286, EC 1.1.1.22). Catalysed by UDPglucose 6-dehydrogenase: Y981_07140.
Ethanol <=> Acetaldehyde. Ethanol + NADP+ <=> Acetaldehyde + NADPH + H+ (R00746, EC 1.1.1.2). Catalysed by alcohol dehydrogenase (NADP+): Y981_03055.
Ethanol <=> Acetaldehyde. Ethanol + NAD+ <=> Acetaldehyde + NADH + H+ (R00754, EC 1.1.1.1). Catalysed by alcohol dehydrogenase, propanol-preferring: Y981_01965.
D-Fructose 1-phosphate <=> Glycerone phosphate. D-Fructose 1-phosphate <=> Glycerone phosphate + D-Glyceraldehyde (R02568, EC 4.1.2.13). Catalysed by fructose-bisphosphate aldolase, class II: Y981_12425; fructose-bisphosphate aldolase / 6-deoxy-5-ketofructose 1-phosphate synthase: Y981_06425.
beta-D-Glucose <=> beta-D-Glucose 6-phosphate. ATP + beta-D-Glucose <=> ADP + beta-D-Glucose 6-phosphate (R01600, EC 2.7.1.2). Catalysed by glucokinase: Y981_08215.
alpha-D-Glucose <=> alpha-D-Glucose 6-phosphate. ATP + alpha-D-Glucose <=> ADP + alpha-D-Glucose 6-phosphate (R01786, EC 2.7.1.2). Catalysed by glucokinase: Y981_08215.
D-Glucose 1-phosphate <=> alpha-D-Glucose 6-phosphate (R00959, EC 5.4.2.2). Catalysed by phosphoglucomutase: Y981_06445; phosphomannomutase / phosphoglucomutase: Y981_04535.
Benzoyl phosphate <=> Benzoate. Benzoyl phosphate + H2O <=> Benzoate + Orthophosphate (R01421, EC 3.6.1.7). Catalysed by acylphosphatase: Y981_07275.
L-Homoserine <=> O-Phospho-L-homoserine. ATP + L-Homoserine <=> ADP + O-Phospho-L-homoserine (R01771, EC 2.7.1.39). Catalysed by homoserine kinase: Y981_10015.
O-Phospho-L-homoserine <=> L-Threonine. O-Phospho-L-homoserine + H2O <=> L-Threonine + Orthophosphate (R01466, EC 4.2.3.1). Catalysed by threonine synthase: Y981_03875, Y981_06245.
L-Homoserine <=> L-Aspartate 4-semialdehyde. L-Homoserine + NAD+ <=> L-Aspartate 4-semialdehyde + NADH + H+ (R01773, EC 1.1.1.3). Catalysed by homoserine dehydrogenase: Y981_06240.
L-Homoserine <=> L-Aspartate 4-semialdehyde. L-Homoserine + NADP+ <=> L-Aspartate 4-semialdehyde + NADPH + H+ (R01775, EC 1.1.1.3). Catalysed by homoserine dehydrogenase: Y981_06240.
LL-2,6-Diaminoheptanedioate <=> meso-2,6-Diaminoheptanedioate (R02735, EC 5.1.1.7). Catalysed by diaminopimelate epimerase: Y981_01105.
meso-2,6-Diaminoheptanedioate <=> L-Lysine. meso-2,6-Diaminoheptanedioate <=> L-Lysine + CO2 (R00451, EC 4.1.1.20). Catalysed by diaminopimelate decarboxylase: Y981_12035.
2-Carboxy-2,5-dihydro-5-oxofuran-2-acetate <=> 2-Oxo-2,3-dihydrofuran-5-acetate. 2-Carboxy-2,5-dihydro-5-oxofuran-2-acetate <=> 2-Oxo-2,3-dihydrofuran-5-acetate + CO2 (R03470, EC 4.1.1.44). Catalysed by 4-carboxymuconolactone decarboxylase: Y981_09090.
D-Allose 6-phosphate <=> D-Allulose 6-phosphate (R09030, EC 5.3.1.6). Catalysed by ribose 5-phosphate isomerase B: Y981_12135.
2,3,4,5-Tetrahydrodipicolinate <=> (2S,4S)-4-Hydroxy-2,3,4,5-tetrahydrodipicolinate. 2,3,4,5-Tetrahydrodipicolinate + NAD+ + H2O <=> (2S,4S)-4-Hydroxy-2,3,4,5-tetrahydrodipicolinate + NADH + H+ (R04198, EC 1.17.1.8). Catalysed by 4-hydroxy-tetrahydrodipicolinate reductase: Y981_12020.
2,3,4,5-Tetrahydrodipicolinate <=> (2S,4S)-4-Hydroxy-2,3,4,5-tetrahydrodipicolinate. 2,3,4,5-Tetrahydrodipicolinate + NADP+ + H2O <=> (2S,4S)-4-Hydroxy-2,3,4,5-tetrahydrodipicolinate + NADPH + H+ (R04199, EC 1.17.1.8). Catalysed by 4-hydroxy-tetrahydrodipicolinate reductase: Y981_12020.
Protoanemonin <=> cis-Acetylacrylate. Protoanemonin + H2O <=> cis-Acetylacrylate (R05510, EC 3.1.1.45). Catalysed by carboxymethylenebutenolidase: Y981_00585.
N-Succinyl-LL-2,6-diaminoheptanedioate <=> N-Succinyl-2-L-amino-6-oxoheptanedioate. N-Succinyl-LL-2,6-diaminoheptanedioate + 2-Oxoglutarate <=> N-Succinyl-2-L-amino-6-oxoheptanedioate + L-Glutamate (R04475, EC 2.6.1.17). Catalysed by acetylornithine/N-succinyldiaminopimelate aminotransferase: Y981_12060.
cis-4-Carboxymethylenebut-2-en-4-olide <=> 2-Maleylacetate. cis-4-Carboxymethylenebut-2-en-4-olide + H2O <=> 2-Maleylacetate (R03893, EC 3.1.1.45). Catalysed by carboxymethylenebutenolidase: Y981_00585.
trans-3-Chloro-2-propene-1-ol <=> trans-3-Chloroallyl aldehyde. trans-3-Chloro-2-propene-1-ol + NAD+ <=> trans-3-Chloroallyl aldehyde + NADH + H+ (R05233, EC 1.1.1.1). Catalysed by alcohol dehydrogenase, propanol-preferring: Y981_01965.
cis-3-Chloro-2-propene-1-ol <=> cis-3-Chloroallyl aldehyde. cis-3-Chloro-2-propene-1-ol + NAD+ <=> cis-3-Chloroallyl aldehyde + NADH + H+ (R05234, EC 1.1.1.1). Catalysed by alcohol dehydrogenase, propanol-preferring: Y981_01965.
cis-2-Chloro-4-carboxymethylenebut-2-en-1,4-olide <=> 2-Chloromaleylacetate. cis-2-Chloro-4-carboxymethylenebut-2-en-1,4-olide + H2O <=> 2-Chloromaleylacetate (R05511, EC 3.1.1.45). Catalysed by carboxymethylenebutenolidase: Y981_00585.
trans-4-Carboxymethylenebut-2-en-4-olide <=> 2-Maleylacetate. trans-4-Carboxymethylenebut-2-en-4-olide + H2O <=> 2-Maleylacetate (R06838, EC 3.1.1.45). Catalysed by carboxymethylenebutenolidase: Y981_00585.
2,5-Dichloro-carboxymethylenebut-2-en-4-olide <=> 2,5-Dichloro-4-oxohex-2-enedioate. 2,5-Dichloro-carboxymethylenebut-2-en-4-olide + H2O <=> 2,5-Dichloro-4-oxohex-2-enedioate (R06835, EC 3.1.1.45). Catalysed by carboxymethylenebutenolidase: Y981_00585.
1-Hydroxymethylnaphthalene <=> 1-Naphthaldehyde. 1-Hydroxymethylnaphthalene + NAD+ <=> 1-Naphthaldehyde + NADH + H+ (R06917, EC 1.1.1.1). Catalysed by alcohol dehydrogenase, propanol-preferring: Y981_01965.
(2-Naphthyl)methanol <=> 2-Naphthaldehyde. (2-Naphthyl)methanol + NAD+ <=> 2-Naphthaldehyde + NADH + H+ (R06927, EC 1.1.1.1). Catalysed by alcohol dehydrogenase, propanol-preferring: Y981_01965.
Trinitrotoluene <=> 4-Hydroxylamino-2,6-dinitrotoluene. Trinitrotoluene + 2 NADPH + 2 H+ <=> 4-Hydroxylamino-2,6-dinitrotoluene + 2 NADP+ + H2O (R08014, EC 1.-.-.-). Catalysed by N-ethylmaleimide reductase: Y981_10445.
2,4-Diamino-6-nitrotoluene <=> 2,4-Diamino-6-hydroxylaminotoluene (R08034, EC 1.2.7.1). Catalysed by pyruvate ferredoxin oxidoreductase alpha subunit: Y981_12575, Y981_12605; pyruvate ferredoxin oxidoreductase beta subunit: Y981_12570, Y981_12600; pyruvate ferredoxin oxidoreductase delta subunit: Y981_12560; pyruvate ferredoxin oxidoreductase gamma subunit: Y981_12565, Y981_12595.
Trinitrotoluene <=> 4-Hydroxylamino-2,6-dinitrotoluene. Trinitrotoluene + 2 NADH + 2 H+ <=> 4-Hydroxylamino-2,6-dinitrotoluene + 2 NAD+ + H2O (R08017, EC 1.-.-.-). Catalysed by N-ethylmaleimide reductase: Y981_10445.
Trinitrotoluene <=> 2-Hydroxylamino-4,6-dinitrotoluene. Trinitrotoluene + 2 NADH + 2 H+ <=> 2-Hydroxylamino-4,6-dinitrotoluene + 2 NAD+ + H2O (R08042, EC 1.-.-.-). Catalysed by N-ethylmaleimide reductase: Y981_10445.
5-Fluoromuconolactone <=> 2-Maleylacetate. 5-Fluoromuconolactone + H2O <=> 2-Maleylacetate + Hydrofluoric acid (R08120, EC 3.1.1.45). Catalysed by carboxymethylenebutenolidase: Y981_00585.
4-Fluoromuconolactone <=> 2-Maleylacetate. 4-Fluoromuconolactone + H2O <=> 2-Maleylacetate + Hydrofluoric acid (R08121, EC 3.1.1.45). Catalysed by carboxymethylenebutenolidase: Y981_00585.
2,3,5-Trichlorodienelactone <=> 2,3,5-Trichloromaleylacetate. 2,3,5-Trichlorodienelactone + H2O <=> 2,3,5-Trichloromaleylacetate (R09136, EC 3.1.1.45). Catalysed by carboxymethylenebutenolidase: Y981_00585.
3-Chloro-2-methyldienelactone <=> 3-Chloro-2-methylmaleylacetate. 3-Chloro-2-methyldienelactone + H2O <=> 3-Chloro-2-methylmaleylacetate (R09220, EC 3.1.1.45). Catalysed by carboxymethylenebutenolidase: Y981_00585.
2-Chloro-5-methyl-cis-dienelactone <=> 2-Chloro-5-methylmaleylacetate. 2-Chloro-5-methyl-cis-dienelactone + H2O <=> 2-Chloro-5-methylmaleylacetate (R09222, EC 3.1.1.45). Catalysed by carboxymethylenebutenolidase: Y981_00585.

## Other genes on the map
Y981_02450: 2Fe-2S ferredoxin [K04755]
Y981_12790: ferredoxin [K04755]

## Modules complete in this genome
Ectoine biosynthesis, aspartate => ectoine (M00033)
Pentose phosphate pathway (Pentose phosphate cycle) (M00004)
Pentose phosphate pathway, oxidative phase, glucose-6P => ribulose-5P (M00006)
Pentose phosphate pathway, non-oxidative phase, fructose-6P => ribose-5P (M00007)
CAM (Crassulacean acid metabolism), dark (M00168)
Nitrogen fixation, nitrogen => ammonia (M00175)
Sulfur oxidation, tetrathionate intermediate (S4I) pathway, thiosulfate => sulfur + sulfate + thiosulfate (M00984)
